E_coli_E2348_69 (behzadk/ParaGEM): ATP-driven transport
Organism: an organism or community that the file does not name
3 reactions and 13 genes.
The model file names no subsystems; reactions are grouped by the subsystem or pathway that their identifiers have in BiGG, VMH, KEGG or MetaCyc, so a group may be only a fragment of its pathway.

- ATP [cytosol] + H2O [cytosol] + L-Arginine [extracellular space] -> ADP [cytosol] + L-Arginine [cytosol] + H+ [cytosol] + Phosphate [cytosol]. L-arginine transport via ABC system (EC 3.6.3.21), encoded by (CAS08405_1 and CAS08406_1 and CAS08407_1 and CAS08409_1) or (CAS09994_1 and CAS09995_1 and CAS09996_1 and CAS09998_1).
- ATP [cytosol] + H2O [cytosol] + L-Lysine [extracellular space] -> ADP [cytosol] + H+ [cytosol] + L-Lysine [cytosol] + Phosphate [cytosol]. L-lysine transport via ABC system (EC 3.6.3.21), encoded by CAS09994_1 and CAS09995_1 and CAS09996_1 and CAS09998_1.
- ATP [cytosol] + H2O [cytosol] + L-Threonine [extracellular space] -> ADP [cytosol] + H+ [cytosol] + Phosphate [cytosol] + L-Threonine [cytosol]. L-threonine transport via ABC system, encoded by CAS11242_1 and CAS11243_1 and CAS11244_1 and CAS11245_1 and CAS11248_1.